target_model_Cluster16_t1pks_otherks_t2pks (kaist-sbml/gem): Valine, leucine and isoleucine degradation
Organism: an organism or community that the file does not name
4 reactions and 7 genes.

reaction | equation | compartment | EC | gene rule | PMID
(2S,3S)-3-Hydroxy-2-methylbutanoyl-CoA hydro-liase | trans-2-Methylbut-2-enoyl-CoA + H2O <-> (S)-3-Hydroxy-2-methylbutyryl-CoA | cytoplasm | - | SAP1_RS07250 or SAP1_RS12150 or SAP1_RS37175 or SAP1_RS06730 or SAP1_RS32015 or SAP1_RS04095 | -
(S)-3-Hydroxyisobutyryl-CoA hydro-lyase | H2O + 2-Methylprop-2-enoyl-CoA <-> (S)-3-Hydroxyisobutyryl-CoA | cytoplasm | - | SAP1_RS07250 or SAP1_RS12150 or SAP1_RS37175 or SAP1_RS06730 or SAP1_RS32015 or SAP1_RS04095 | -
3-hydroxyisovaleryl-CoA hydro-lyase | 3-Methylbut-2-enoyl-CoA + H2O <-> 3-Hydroxyisovaleryl-CoA | cytoplasm | - | SAP1_RS07250 or SAP1_RS12150 or SAP1_RS37175 or SAP1_RS06730 or SAP1_RS32015 or SAP1_RS04095 | -
acetyl-CoA:propanoyl-CoA 2-C-acetyltransferase; | 2-Methyl-3-acetoacetyl-CoA + CoA <-> Propanoyl-CoA + Acetyl-CoA | cytoplasm | - | SAP1_RS06715 | -